AGORA 1.03 Pseudomonas monteilii NBRC 103158 = DSM 14164: Glycolysis/gluconeogenesis
Organism: Pseudomonas monteilii NBRC 103158 = DSM 14164
31 reactions and 53 genes.

- ethanol + NAD+ <=> acetaldehyde + H+ + NADH in the cytosol. alcohol dehydrogenase (ethanol) (EC 1.1.1.1, 1.1.1.71), encoded by (g.242449.CDS.5513 or g.242449.CDS.3850 or g.242449.CDS.3506 or g.242449.CDS.1371 or g.242449.CDS.5664 or g.242449.CDS.3781 or g.242449.CDS.1597) or (g.242449.CDS.3781 or g.242449.CDS.1597 or g.242449.CDS.5513 or g.242449.CDS.3506 or g.242449.CDS.3850 or g.242449.CDS.1371 or g.242449.CDS.5664).
- acetaldehyde + H2O + NAD+ => acetate + 2 H+ + NADH in the cytosol. Aldehyde Dehydrogenase (Acetaldehyde, NAD) (EC 1.2.1.3, 1.2.1.5), encoded by g.242449.CDS.927 or g.242449.CDS.2481 or g.242449.CDS.3364 or g.242449.CDS.956 or g.242449.CDS.4996 or g.242449.CDS.4325 or g.242449.CDS.3738 or g.242449.CDS.4710 or g.242449.CDS.2578 or g.242449.CDS.4590 or g.242449.CDS.4663.
- acetate + ATP + CoA => Acetyl-CoA + AMP + Diphosphate in the cytosol. Acetyl Coenzyme A Synthetase (EC 6.2.1.1), encoded by g.242449.CDS.4272 or g.242449.CDS.4074.
- S-Acetyldihydrolipoamide + CoA <=> Acetyl-CoA + dihydrolipoamide in the cytosol. pyruvate dehydrogenase (dihydrolipoamide) reversible (EC 2.3.1.12, 2.3.1.168), encoded by g.242449.CDS.2889 or g.242449.CDS.2540.
- dihydrolipoamide + NAD+ => H+ + lipoamide + NADH in the cytosol. pyruvate dehydrogenase (dihydrolipoamide dehydrogenase), encoded by g.242449.CDS.4567 or g.242449.CDS.2995 or g.242449.CDS.2105.
- H+ + lipoamide + pyruvate => S-Acetyldihydrolipoamide + CO2 in the cytosol. pyruvate dehydrogenase (lipoamide) (EC 1.2.4.1), no gene assigned.
- D-Glyceraldehyde + H2O + NAD+ => D-glycerate + 2 H+ + NADH in the cytosol. aldehyde dehydrogenase D glyceraldehyde NAD, encoded by g.242449.CDS.4590 or g.242449.CDS.4663 or g.242449.CDS.2578 or g.242449.CDS.3738 or g.242449.CDS.4325 or g.242449.CDS.4996 or g.242449.CDS.4710 or g.242449.CDS.956 or g.242449.CDS.3364 or g.242449.CDS.2481 or g.242449.CDS.927.
- D-Glycerate 2-phosphate <=> H2O + Phosphoenolpyruvate in the cytosol. Enolase (EC 4.2.1.11), encoded by g.242449.CDS.1340.
- ADP + H+ + Phosphoenolpyruvate => ATP + pyruvate in the cytosol. Pyruvate Kinase (EC 2.7.1.40), encoded by g.242449.CDS.748 or g.242449.CDS.3651.
- (S)-lactate + NAD+ <=> H+ + NADH + pyruvate in the cytosol. L-Lactate Dehydrogenase (EC 1.1.1.27), encoded by g.242449.CDS.4807 or g.242449.CDS.4807.
- ATP + H2O + pyruvate => AMP + 2 H+ + Phosphoenolpyruvate + phosphate in the cytosol. phosphoenolpyruvate synthase (EC 2.7.9.2), encoded by g.242449.CDS.3641.
- ATP + D-Fructose 1-phosphate => ADP + D-Fructose 1,6-bisphosphate + H+ in the cytosol. fructose-1-phosphate kinase (EC 2.7.1.56), encoded by unknown gene and g.242449.CDS.4003.
- D-Fructose 1,6-bisphosphate <=> Dihydroxyacetone phosphate + Glyceraldehyde 3-phosphate in the cytosol. Fructose-Bisphosphate Aldolase (EC 4.1.2.13), encoded by g.242449.CDS.759 or g.242449.CDS.211.
- Dihydroxyacetone phosphate <=> Glyceraldehyde 3-phosphate in the cytosol. Triose-Phosphate Isomerase (EC 5.3.1.1), encoded by g.242449.CDS.4749.
- Glyceraldehyde 3-phosphate + NAD+ + phosphate <=> 3-Phospho-D-glyceroyl phosphate + H+ + NADH in the cytosol. Glyceraldehyde-3-Phosphate Dehydrogenase (EC 1.2.1.12, 1.2.1.59), encoded by g.242449.CDS.5492 or g.242449.CDS.4989 or g.242449.CDS.2686.
- 3-Phospho-D-glyceroyl phosphate <=> 2,3-bisphosphonato-D-glycerate(5-) + H+ in the cytosol. Diphosphoglyceromutase (EC 5.4.2.4), encoded by g.242449.CDS.3128.
- Glyceraldehyde 3-phosphate + NADP+ + phosphate <=> 3-Phospho-D-glyceroyl phosphate + H+ + NADPH in the cytosol. D-Glyceraldehyde-3-phosphate:NADP+ oxidoreductase(phosphorylating), encoded by g.242449.CDS.4466 or (g.242449.CDS.3694 or g.242449.CDS.4787).
- 3-Phospho-D-glycerate + ATP <=> 3-Phospho-D-glyceroyl phosphate + ADP in the cytosol. Phosphoglycerate Kinase (EC 2.7.2.3), encoded by g.242449.CDS.648.
- D-Fructose 1,6-bisphosphate + H2O => D-Fructose 6-phosphate + phosphate in the cytosol. Fructose-Bisphosphatase (EC 3.1.3.11), encoded by g.242449.CDS.785 or g.242449.CDS.4520.
- beta-D-glucose 6-phosphate <=> D-Fructose 6-phosphate in the cytosol. beta-D-Glucose 6-phosphate ketol-isomerase (EC 5.3.1.9), encoded by g.242449.CDS.4219.
- ATP + D-Fructose 6-phosphate => ADP + D-Fructose 1,6-bisphosphate + H+ in the cytosol. Phosphofructokinase (EC 2.7.1.11), no gene assigned.
- D-Glucose 6-phosphate <=> D-Fructose 6-phosphate in the cytosol. Glucose-6-Phosphate Isomerase (EC 5.3.1.9), encoded by g.242449.CDS.4219.
- beta D-glucose <=> D-glucose in the cytosol. aldose 1-epimerase (glucose), reversible, encoded by g.242449.CDS.2083 or g.242449.CDS.3631 or g.242449.CDS.1410.
- ATP + D-glucose => ADP + D-Glucose 6-phosphate + H+ in the cytosol. Hexokinase (D-Glucose:ATP) (EC 2.7.1.1, 2.7.1.2), encoded by g.242449.CDS.2923.
- D-Glucose 6-phosphate <=> beta-D-glucose 6-phosphate in the cytosol. alpha-D-Glucose 6-phosphate ketol-isomerase (EC 5.1.3.15, 5.3.1.9), encoded by g.242449.CDS.4219.
- beta D-Glucose 1-phosphate <=> beta-D-glucose 6-phosphate in the cytosol. phosphoglucomutase, encoded by g.242449.CDS.3500 or g.242449.CDS.3500.
- D-Glucose 1-phosphate <=> D-Glucose 6-phosphate in the cytosol. Phosphoglucomutase (EC 5.4.2.2, 5.4.2.5, 5.4.2.8), encoded by (g.242449.CDS.1633 or g.242449.CDS.3128) or g.242449.CDS.3500.
- ATP + beta D-glucose => ADP + beta-D-glucose 6-phosphate + H+ in the cytosol. ATPD-glucose 6-phosphotransferase, encoded by g.242449.CDS.2923.
- GTP + Oxaloacetate => CO2 + GDP + Phosphoenolpyruvate in the cytosol. Phosphoenolpyruvate Carboxykinase (GTP), encoded by g.242449.CDS.3761.
- ATP + D-Tagatose 6-phosphate => ADP + H+ + D-Tagatose 1,6-biphosphate in the cytosol. Phosphofructokinase (EC 2.7.1.11, 2.7.1.144, 2.7.1.56), encoded by unknown gene and g.242449.CDS.4003.
- D-Glycerate 2-phosphate <=> 3-Phospho-D-glycerate in the cytosol. Phosphoglycerate Mutase (EC 5.4.2.1, 5.4.2.11, 5.4.2.12), encoded by g.242449.CDS.468.

Genes: g.242449.CDS.4272, g.242449.CDS.4074, g.242449.CDS.5513, g.242449.CDS.3850, g.242449.CDS.3506, g.242449.CDS.1371, g.242449.CDS.5664, g.242449.CDS.3781, g.242449.CDS.1597, g.242449.CDS.927, g.242449.CDS.2481, g.242449.CDS.3364, g.242449.CDS.956, g.242449.CDS.4996, g.242449.CDS.4325, g.242449.CDS.3738, g.242449.CDS.4710, g.242449.CDS.2578, g.242449.CDS.4590, g.242449.CDS.4663, g.242449.CDS.3128, g.242449.CDS.1340, g.242449.CDS.759, g.242449.CDS.211, g.242449.CDS.785, g.242449.CDS.4520, g.242449.CDS.4003, g.242449.CDS.4219, g.242449.CDS.2083, g.242449.CDS.3631, g.242449.CDS.1410, g.242449.CDS.5492, g.242449.CDS.4989, g.242449.CDS.2686, g.242449.CDS.4466, g.242449.CDS.3694, g.242449.CDS.4787, g.242449.CDS.2923, g.242449.CDS.4807, g.242449.CDS.2889, g.242449.CDS.2540, g.242449.CDS.4567, g.242449.CDS.2995, g.242449.CDS.2105, g.242449.CDS.3761, g.242449.CDS.648, g.242449.CDS.468, g.242449.CDS.1633, g.242449.CDS.3500, g.242449.CDS.3641, g.242449.CDS.748, g.242449.CDS.3651, g.242449.CDS.4749